One subsystem of 29354.0 (lanl/friendlyNets), a genome-scale metabolic model of Lacrimispora celerecrescens: 13 reactions and 9 genes.
The model file names no subsystems; reactions are grouped by the subsystem or pathway that their identifiers have in BiGG, VMH, KEGG or MetaCyc, so a group may be only a fragment of its pathway.

- 2-C-methyl-D-erythritol4-phosphate + NADP ⇌ 1-deoxy-D-xylulose5-phosphate + NADPH + H+ in the cytosol. 1-Deoxy-D-xylulose-5-phosphate isomeroreductase (EC 1.1.1.267), encoded by MBE7721533.1.
- CTP + 2-C-methyl-D-erythritol4-phosphate → PPi + 4--cytidine5-diphospho-2-C-methyl-D-erythritol in the cytosol. CTP: 2-C-Methyl-D-erythritol 4-phosphate cytidylyltransferase (EC 2.7.7.60), encoded by MBE7718836.1.
- 4--cytidine5-diphospho-2-C-methyl-D-erythritol + ATP → ADP + H+ + 2-phospho-4--cytidine5-diphospho-2-C-methyl-D-erythritol in the cytosol. ATP:4-(Cytidine 5'-diphospho)-2-C-methyl-D-erythritol 2-phosphotransferase (EC 2.7.1.148), encoded by MBE7718630.1.
- 2-phospho-4--cytidine5-diphospho-2-C-methyl-D-erythritol ⇌ 2-C-methyl-D-erythritol2-4-cyclodiphosphate + CMP in the cytosol. 2-Phospho-4-(cytidine 5'-diphospho)-2-C-methyl-D-erythritol CMP-lyase (cyclizing) (EC 4.6.1.12), encoded by MBE7720333.1.
- 2 H+ + 2-C-methyl-D-erythritol2-4-cyclodiphosphate + 2 Reducedferredoxin → H2O + 1-Hydroxy-2-methyl-2-butenyl 4-diphosphate + 2 Oxidizedferredoxin in the cytosol. (E)-4-hydroxy-3-methylbut-2-en-1-yl-diphosphate:oxidized ferredoxinoxidoreductase (hydrating) (EC 1.17.7.1), no gene assigned.
- 1-Hydroxy-2-methyl-2-butenyl 4-diphosphate + NADH + H+ → DMAPP + H2O + NAD in the cytosol. 1-hydroxy-2-methyl-2-(E)-butenyl 4-diphosphate reductase (dmpp) (EC 1.17.1.2), encoded by MBE7720284.1.
- Isopentenyldiphosphate + DMAPP → PPi + H+ + Geranyldiphosphate in the cytosol. Dimethylallyl-diphosphate:isopentenyl-diphosphate (EC 2.5.1.1), no gene assigned.
- Geranyldiphosphate + Isopentenyldiphosphate → PPi + H+ + Farnesyldiphosphate in the cytosol. Geranyl-diphosphate:isopentenyl-diphosphate geranyltrans-transferase (EC 2.5.1.10), encoded by MBE7719971.1.
- 4 Isopentenyldiphosphate + Farnesyldiphosphate → 4 PPi + 4 H+ + all-trans-Heptaprenyl diphosphate in the cytosol. (2E,6E)-farnesyl-diphosphate:isopentenyl-diphosphate farnesyltranstransferase (adding 4 isopentenyl units) (EC 2.5.1.30), encoded by MBE7719025.1 or MBE7722015.1 or MBE7722017.1.
- NADPH + H+ + 1-Hydroxy-2-methyl-2-butenyl 4-diphosphate → H2O + NADP + Isopentenyldiphosphate in the cytosol. isopentenyl-diphosphate:NAD(P)+ oxidoreductase (EC 1.17.1.2), encoded by MBE7720284.1.
- 7 Isopentenyldiphosphate + trans,trans,cis-Geranylgeranyl diphosphate → 7 PPi + 7 H+ + Bactoprenyl diphosphate in the cytosol. (2E,6E)-farnesyl-diphosphate:isopentenyl-diphosphate cistransferase (adding 8 isopentenyl units) (EC 2.5.1.31), no gene assigned.
- Protein C-terminal S-farnesyl-L-cysteine methyl ester + S-Adenosyl-homocysteine → Protein C-terminal S-farnesyl-L-cysteine + S-Adenosyl-L-methionine in the cytosol. S-Adenosyl-L-methionine:protein-C-terminal-S-farnesyl-L-cysteine O-methyltransferase (EC 2.1.1.100), no gene assigned.
- H+ + Methanol + Protein C-terminal S-farnesyl-L-cysteine → H2O + Protein C-terminal S-farnesyl-L-cysteine methyl ester in the cytosol. prenylcycteine methylesterase (EC 3.1.1.-), no gene assigned.

Genes: MBE7721533.1, MBE7720333.1, MBE7718630.1, MBE7720284.1, MBE7718836.1, MBE7719971.1, MBE7719025.1, MBE7722015.1, MBE7722017.1

Subsystem: Terpenoid backbone biosynthesis